Path2Models BMID000000140263: Reactions with no subsystem (part 3 of 5)
Organism: Bacillus cereus NC7401
704 reactions and 571 genes.

279. MNXR14429_i, EC 3.1.3.2, 3.6.1.29, 3.6.1.5
   H(+) + 2 H(+) + UMP(2-) + 2 phosphate <=> UTP (3-) + 2 H2O  (intracellular)

280. MNXR24364_i
   H2O + an oxidized flavodoxin + dUTP(3-) <=> UTP (3-) + a reduced flavodoxin  (intracellular)

281. RXN-13991
   a 7,8-dihydroxy-long-chain acyl-[acp]: + dioxygen + a reduced flavodoxin <=> 7-oxoheptanoyl-[acyl-carrier-protein]: + an n-alkanal + 2 H2O + an oxidized flavodoxin  (intracellular)

282. RXN-13836
   a 7-hydroxy-long-chain acyl-[acp]: + a reduced flavodoxin + dioxygen <=> a 7,8-dihydroxy-long-chain acyl-[acp]: + an oxidized flavodoxin + H2O  (intracellular)

283. MNXR24363_i
   H2O + dCTP(3-) + an oxidized flavodoxin <=> a reduced flavodoxin + CTP(3-)  (intracellular)

284. MNXR62120_i
   H2O + 2'-deoxyribonucleoside triphosphate + an oxidized flavodoxin <=> a reduced flavodoxin + ribonucleoside triphosphate  (intracellular)
   Genes: MetaCyc_GJ71_3520_MONOMER

285. MNXR24365_i
   H2O + dATP + an oxidized flavodoxin <=> ATP + a reduced flavodoxin  (intracellular)

286. ATP:nucleoside-diphosphate phosphotransferase, EC 2.7.4.6
   H(+) + ATP + ribonucleoside diphosphate <=> ribonucleoside triphosphate + ADP  (intracellular)
   Genes: MetaCyc_GJ71_1603_MONOMER

287. MNXR14612_i, EC 2.7.7.48, 2.7.7.6
   diphosphate(3-) + RNA <=> RNA + ribonucleoside triphosphate  (intracellular)
   Genes: MetaCyc_GJ71_127_MONOMER or MetaCyc_GJ71_128_MONOMER or MetaCyc_GJ71_162_MONOMER or MetaCyc_GJ71_5404_MONOMER

288. MNXR17217_i, EC 2.7.7.56, 2.7.7.8
   RNA + ribonucleoside diphosphate <=> RNA + phosphate  (intracellular)
   Genes: MetaCyc_GJ71_3742_MONOMER or MetaCyc_GJ71_4503_MONOMER

289. MNXR63932_i, EC 2.7.7.41
   H(+) + a 1,2-diacylglycerol-3-phosphate + CTP(3-) <=> diphosphate(3-) + a CDP-2,3,4-saturated-diacylglycerol  (intracellular)
   Genes: MetaCyc_GJ71_3758_MONOMER

290. MNXR63860_i, EC 2.7.7.77
   H(+) + MoO2-molybdopterin cofactor + GTP <=> diphosphate(3-) + Mo(VI)-molybdopterin guanine dinucleotide  (intracellular)
   Genes: MetaCyc_GJ71_4780_MONOMER

291. Deoxynucleoside triphosphate:DNA deoxynucleotidyltransferase, EC 2.7.7.31, 2.7.7.49, 2.7.7.7
   2'-deoxyribonucleoside triphosphate + DNA <=> diphosphate(3-) + DNA  (intracellular)
   Genes: MetaCyc_GJ71_5616_MONOMER or MetaCyc_GJ71_2_MONOMER or MetaCyc_GJ71_25_MONOMER or MetaCyc_GJ71_2407_MONOMER or MetaCyc_GJ71_2668_MONOMER or MetaCyc_GJ71_3448_MONOMER or MetaCyc_GJ71_4596_MONOMER or MetaCyc_GJ71_4615_MONOMER or MetaCyc_GJ71_5630_MONOMER or MetaCyc_GJ71_3250_MONOMER or MetaCyc_GJ71_3325_MONOMER

292. MNXR61655_i, EC 3.1.26.4
   H2O + a RNA-DNA hybrid <=> DNA + a nucleoside monophosphate  (intracellular)
   Genes: MetaCyc_GJ71_1683_MONOMER or MetaCyc_GJ71_3773_MONOMER

293. MNXR38001_i, EC 3.1.13.5
   a tRNA precursor with a 5' extension and a short 3' extension <=> a tRNA precursor with a 5' extension + a nucleoside monophosphate  (intracellular)

294. MNXR37999_i, EC 2.7.7.56
   ribonucleoside diphosphate + a tRNA precursor with a 5' extension <=> a tRNA precursor with a 5' extension and a short 3' extension + phosphate  (intracellular)
   Genes: MetaCyc_GJ71_4503_MONOMER

295. MNXR24313_i, EC 3.1.26.12
   a polycistronic tRNA precursor <=> a tRNA precursor with a 5' extension and a short 3' extension + a polycistronic tRNA precursor  (intracellular)

296. MNXR37998_i, EC 3.1.13.1
   a tRNA precursor with a 5' extension and a long 3' trailer <=> a tRNA precursor with a 5' extension and a short 3' extension + a nucleoside monophosphate  (intracellular)
   Genes: MetaCyc_GJ71_3742_MONOMER

297. MNXR19665_i, EC 3.1.26.5
   a tRNA precursor with a 5' extension and a short 3' extension <=> a single-stranded RNA + a tRNA precursor with a short 3' extension  (intracellular)
   Genes: MetaCyc_GJ71_5553_MONOMER

298. MNXR24308_i, EC 3.1.26.5
   a tRNA precursor with a 5' extension <=> a single-stranded RNA + an uncharged tRNA  (intracellular)
   Genes: MetaCyc_GJ71_5553_MONOMER

299. MNXR19663_i, EC 3.1.26.3
   RNase III mRNA processing substrate <=> RNase III processing product mRNA + 2 a single-stranded RNA  (intracellular)
   Genes: MetaCyc_GJ71_3785_MONOMER

300. MNXR38000_i, EC 2.7.7.56
   ribonucleoside diphosphate + an uncharged tRNA <=> a tRNA precursor with a short 3' extension + phosphate  (intracellular)
   Genes: MetaCyc_GJ71_4503_MONOMER

301. MNXR38002_i, EC 3.1.13.5
   a tRNA precursor with a short 3' extension <=> an uncharged tRNA + a nucleoside monophosphate  (intracellular)

302. RXN0-7023
   RNase R degradation substrate RNA: + H2O <=> a nucleoside monophosphate + a diribonucleotide:  (intracellular)
   Genes: MetaCyc_GJ71_5161_MONOMER

303. MNXR37944_i, EC 3.1.13.1
   a tRNA precursor with a 5' extension and a long 3' trailer <=> a tRNA precursor with a 5' extension + a nucleoside monophosphate  (intracellular)
   Genes: MetaCyc_GJ71_5161_MONOMER

304. 5'-ribonucleotide phosphohydrolase, EC 3.1.3.31, 3.1.3.5
   H2O + a nucleoside monophosphate <=> ribonucleoside + phosphate  (intracellular)
   Genes: MetaCyc_GJ71_3090_MONOMER or MetaCyc_GJ71_4123_MONOMER or MetaCyc_GJ71_5006_MONOMER

305. MNXR37948_i, EC 3.1.11.-
   DNA <=> a nucleoside monophosphate  (intracellular)
   Genes: MetaCyc_GJ71_2407_MONOMER or MetaCyc_GJ71_3528_MONOMER

306. MNXR62054_i, EC 3.6.1.9
   H2O + a dinucleotide (nucleic acid) <=> 2 H(+) + 2 a nucleoside monophosphate  (intracellular)
   Genes: MetaCyc_GJ71_496_MONOMER

307. MNXR61637_i, EC 3.1.11.6
   H2O + single-stranded DNA <=> a single-stranded oligodeoxyribonucleotide + a nucleoside monophosphate  (intracellular)
   Genes: MetaCyc_GJ71_4199_MONOMER or MetaCyc_GJ71_4200_MONOMER

308. MNXR24306_i, EC 3.1.26.12
   a polycistronic tRNA precursor <=> a polycistronic tRNA precursor + a tRNA precursor with a 5' extension and a long 3' trailer  (intracellular)

309. MNXR61647_i, EC 3.1.21.7
   H2O + DNA <=> a 5'-phospho terminated DNA + a 3'-hydroxy terminated DNA  (intracellular)
   Genes: MetaCyc_GJ71_46_MONOMER or MetaCyc_GJ71_253_MONOMER

310. MNXR36914_i, EC 3.2.2.23
   DNA + 2,6-diamino-5-formamido-4-hydroxypyrimidine <=> a DNA containing ring-opened 7-methylguanine + H2O  (intracellular)
   Genes: MetaCyc_GJ71_4595_MONOMER

311. MNXR62670_i, EC 6.2.1.3
   2 H(+) + 3-oxocholest-4-en-26-oate + CoA + ATP <=> diphosphate(3-) + AMP + 3-oxocholest-4-en-26-oyl-CoA  (intracellular)
   Genes: MetaCyc_GJ71_1174_MONOMER or MetaCyc_GJ71_4538_MONOMER

312. MNXR55347_i, EC 6.2.1.3
   diphosphate(3-) + AMP + α-linolenoyl-CoA <=> CoA + ATP + alpha-linolenate  (intracellular)
   Genes: MetaCyc_GJ71_1174_MONOMER or MetaCyc_GJ71_4538_MONOMER

313. MNXR22988_i, EC 6.2.1.3
   diphosphate(3-) + AMP + acyl-CoA <=> CoA + ATP + oleate  (intracellular)
   Genes: MetaCyc_GJ71_1174_MONOMER or MetaCyc_GJ71_4538_MONOMER

314. MNXR22237_i, EC 3.1.1.1
   H2O + an all-trans-retinyl ester <=> oleate + all-trans-retinol  (intracellular)
   Genes: MetaCyc_GJ71_3566_MONOMER or MetaCyc_GJ71_5162_MONOMER

315. MNXR2010_i, EC 6.2.1.3
   diphosphate(3-) + AMP + oleoyl-CoA(4-) <=> CoA + ATP + oleate  (intracellular)
   Genes: MetaCyc_GJ71_1174_MONOMER or MetaCyc_GJ71_4538_MONOMER

316. MNXR58323_i, EC 1.14.19.-, 1.14.19.6
   2 H2O + linoleate + an oxidized electron acceptor <=> AH2 + oleate + dioxygen  (intracellular)
   Genes: MetaCyc_GJ71_449_MONOMER or MetaCyc_GJ71_2947_MONOMER

317. MNXR63289_i
   H(+) + 2-acetyllactate + an oxidized electron acceptor <=> CO(2) + butane-2,3-dione + AH2  (intracellular)

318. MNXR63676_i
   AH2 + benzoylsuccinyl-CoA <=> 2-carboxymethyl-3-hydroxyphenylpropionyl-CoA + an oxidized electron acceptor  (intracellular)
   Genes: MetaCyc_GJ71_5039_MONOMER or MetaCyc_GJ71_5408_MONOMER

319. (R)-2-hydroxy-acid:acceptor 2-oxidoreductase, EC 1.1.99.6
   pyruvate + AH2 <=> (R)-lactate + an oxidized electron acceptor  (intracellular)
   Genes: MetaCyc_GJ71_1501_MONOMER or MetaCyc_GJ71_4933_MONOMER

320. donor:hydrogen-peroxide oxidoreductase, EC 1.11.1.16, 1.11.1.21, 1.11.1.7
   2 H2O + an oxidized electron acceptor <=> hydrogen peroxide + AH2  (intracellular)
   Genes: MetaCyc_GJ71_1238_MONOMER or MetaCyc_GJ71_2968_MONOMER or MetaCyc_GJ71_3091_MONOMER

321. 1-Carboxyvinyl carboxyphosphonate phosphorylmutase (decarboxylating), EC 2.7.8.23
   H(+) + 1-carboxylatovinyl carboxylatophosphonate(3-) <=> CO(2) + 3-[hydroxy(oxido)phosphoranyl]pyruvate(2-)  (intracellular)
   Genes: MetaCyc_GJ71_2380_MONOMER

322. MNXR62871_i, EC 4.1.1.-
   H(+) + 3-oxo monocarboxylic acid <=> CO(2) + methyl ketone  (intracellular)

323. MNXR19607_i, EC 1.2.4.2
   2 H(+) + a [2-oxoglutarate dehydrogenase E2 protein] N6-lipoyl-L-lysine + 2-oxoglutarate <=> a [2-oxoglutarate dehydrogenase E2 protein] N6-S-succinyldihydrolipoyl-L-lysine + CO(2)  (intracellular)
   Genes: MetaCyc_GJ71_1347_MONOMER or MetaCyc_GJ71_4882_MONOMER

324. MNXR63852_i, EC 2.3.1.61
   H(+) + a [2-oxoglutarate dehydrogenase E2 protein] N6-dihydrolipoyl-L-lysine + succinyl-CoA <=> CoA + a [2-oxoglutarate dehydrogenase E2 protein] N6-S-succinyldihydrolipoyl-L-lysine  (intracellular)
   Genes: MetaCyc_GJ71_1347_MONOMER

325. 2-Oxoglutarate carboxy-lyase, EC 4.1.1.71
   H(+) + 2-oxoglutarate <=> CO(2) + 4-oxobutanoate  (intracellular)
   Genes: MetaCyc_GJ71_4882_MONOMER

326. MNXR62395_i, EC 2.3.1.194
   H(+) + acetyl-CoA(4-) + malonyl-CoA <=> CoA + CO(2) + acetoacetyl-CoA  (intracellular)
   Genes: MetaCyc_GJ71_2533_MONOMER

327. MNXR61851_i, EC 2.3.1.9
   CoA + acetoacetyl-CoA <=> 2 acetyl-CoA(4-)  (intracellular)
   Genes: MetaCyc_GJ71_3548_MONOMER or MetaCyc_GJ71_4037_MONOMER or MetaCyc_GJ71_5038_MONOMER or MetaCyc_GJ71_5409_MONOMER

328. MNXR21692_i
   H(+) + CoA + Nβ-acetylstreptothricin F <=> acetyl-CoA(4-) + streptothricin F  (intracellular)
   Genes: MetaCyc_GJ71_3111_MONOMER

329. MNXR62625_i, EC 2.3.1.9
   CoA + β-ketovaleryl-CoA <=> acetyl-CoA(4-) + propanoyl-CoA  (intracellular)
   Genes: MetaCyc_GJ71_3548_MONOMER or MetaCyc_GJ71_4037_MONOMER or MetaCyc_GJ71_5038_MONOMER or MetaCyc_GJ71_5409_MONOMER

330. MNXR62028_i, EC 2.3.1.9
   CoA + 2-methylacetoacetyl-CoA(4-) <=> acetyl-CoA(4-) + propanoyl-CoA  (intracellular)
   Genes: MetaCyc_GJ71_3548_MONOMER or MetaCyc_GJ71_4037_MONOMER or MetaCyc_GJ71_5038_MONOMER or MetaCyc_GJ71_5409_MONOMER

331. MNXR24111_i, EC 2.3.1.12
   CoA + a [pyruvate dehydrogenase E2 protein] N6-S-acetyldihydrolipoyl-L-lysine <=> a [pyruvate dehydrogenase E2 protein] N6-dihydrolipoyl-L-lysine + acetyl-CoA(4-)  (intracellular)
   Genes: MetaCyc_GJ71_2740_MONOMER or MetaCyc_GJ71_4180_MONOMER

332. MNXR24110_i, EC 1.8.1.4
   H(+) + NADH(2-) + a [pyruvate dehydrogenase E2 protein] N6-lipoyl-L-lysine <=> a [pyruvate dehydrogenase E2 protein] N6-dihydrolipoyl-L-lysine + NAD(+)  (intracellular)
   Genes: MetaCyc_GJ71_2739_MONOMER or MetaCyc_GJ71_4183_MONOMER

333. Secondary_alcohol:NAD+ oxidoreductase, EC 1.1.1.1, 1.1.1.-
   H(+) + NADH(2-) + ketone <=> a secondary alcohol + NAD(+)  (intracellular)
   Genes: MetaCyc_GJ71_212_MONOMER or MetaCyc_GJ71_735_MONOMER or MetaCyc_GJ71_877_MONOMER or MetaCyc_GJ71_937_MONOMER or MetaCyc_GJ71_1098_MONOMER or MetaCyc_GJ71_2304_MONOMER or MetaCyc_GJ71_2564_MONOMER or MetaCyc_GJ71_2635_MONOMER or MetaCyc_GJ71_3066_MONOMER or MetaCyc_GJ71_3313_MONOMER or MetaCyc_GJ71_3316_MONOMER or MetaCyc_GJ71_3422_MONOMER

334. MNXR64215_i, EC 1.1.1.-
   H2O + 2 NAD(+) + UDP-N-acetyl-alpha-D-mannosamine <=> 3 H(+) + 2 NADH(2-) + UDP-N-acetyl-beta-D-mannosaminouronate  (intracellular)
   Genes: MetaCyc_GJ71_549_MONOMER

335. MNXR22349_i
   NADH(2-) + H2O <=> (6R)-6beta-hydroxy-1,4,5,6-tetrahydronicotinamide adenine dinucleotide  (intracellular)

336. MNXR22320_i, EC 1.1.1.35
   H(+) + NADH(2-) + 3,24-dioxocholest-4-en-26-oyl-CoA <=> NAD(+) + 24-hydroxy-3-oxocholest-4-en-26-oyl-CoA  (intracellular)
   Genes: MetaCyc_GJ71_5039_MONOMER or MetaCyc_GJ71_5408_MONOMER

337. MNXR61444_i, EC 1.1.1.211, 1.1.1.35
   H(+) + NADH(2-) + 3-oxo-fatty acyl-CoA(4-) <=> a (3S)-3-hydroxyacyl-CoA + NAD(+)  (intracellular)
   Genes: MetaCyc_GJ71_5039_MONOMER or MetaCyc_GJ71_5408_MONOMER

338. MNXR20333_i, EC 4.2.1.17, 4.2.1.74
   H2O + a trans-2-enoyl-CoA <=> a (3S)-3-hydroxyacyl-CoA  (intracellular)
   Genes: MetaCyc_GJ71_997_MONOMER or MetaCyc_GJ71_2385_MONOMER or MetaCyc_GJ71_2531_MONOMER or MetaCyc_GJ71_4536_MONOMER or MetaCyc_GJ71_5039_MONOMER

339. MNXR20609_i, EC 5.1.2.3
   a (3R)-3-hydroxyacyl-CoA <=> a (3S)-3-hydroxyacyl-CoA  (intracellular)
   Genes: MetaCyc_GJ71_5408_MONOMER

340. MNXR11142_i, EC 1.21.4.-, 1.21.4.1
   H(+) + NADH(2-) + D-proline zwitterion <=> 5-aminopentanoate + NAD(+)  (intracellular)

341. MNXR61625_i
   CoA + 2-oxoglutarate + NAD(+) <=> NADH(2-) + CO(2) + succinyl-CoA  (intracellular)
   Genes: MetaCyc_GJ71_1347_MONOMER

342. MNXR64187_i, EC 6.2.1.5
   ADP + phosphate + succinyl-CoA <=> CoA + succinate(2-) + ATP  (intracellular)
   Genes: MetaCyc_GJ71_3771_MONOMER or MetaCyc_GJ71_3772_MONOMER

343. R02508, EC 2.5.1.48
   H(+) + succinate(2-) + cystathionine <=> L-cysteine zwitterion + O-succinyl-L-homoserinate(1-)  (intracellular)
   Genes: BCN_4168

344. MNXR21031_i
   (5-hydroxyindol-3-yl)acetaldehyde + L-cysteine zwitterion <=> 5-hydroxyindole thiazolidine carboxylate + H2O  (intracellular)

345. MNXR24160_i, EC 2.8.1.7
   L-cysteine zwitterion + an L-cysteine desulfurase <=> L-alanine zwitterion + an [L-cysteine desulfurase]-S-sulfanyl-L-cysteine  (intracellular)

346. MNXR22265_i
   AMP + an L-cysteine desulfurase + a thiocarboxy-adenylated-[ThiS-Protein] <=> an [L-cysteine desulfurase]-S-sulfanyl-L-cysteine + a carboxy-adenylated-[ThiS sulfur-carrier protein]  (intracellular)

347. MNXR61980_i, EC 2.3.1.46
   CoA + O-succinyl-L-homoserinate(1-) <=> L-homoserine zwitterion + succinyl-CoA  (intracellular)
   Genes: MetaCyc_GJ71_5468_MONOMER

348. MNXR64188_i, EC 6.2.1.4
   H(+) + CoA + succinate(2-) + GTP <=> GDP(2-) + phosphate + succinyl-CoA  (intracellular)
   Genes: MetaCyc_GJ71_3771_MONOMER or MetaCyc_GJ71_3772_MONOMER

349. MNXR63213_i, EC 2.3.1.174
   CoA + 3-oxoadipyl-CoA(5-) <=> acetyl-CoA(4-) + succinyl-CoA  (intracellular)
   Genes: MetaCyc_GJ71_5409_MONOMER

350. Acetyl-CoA:2-deoxystreptamine-antibiotic N3'-acetyltransferase, EC 2.3.1.81
   CoA + N(3')-acetyl-2-deoxystreptamine antibiotic <=> a 2-deoxystreptamine antibiotic + acetyl-CoA(4-)  (intracellular)
   Genes: MetaCyc_GJ71_2893_MONOMER

351. MNXR22346_i, EC 3.1.2.-
   H2O + 3-[(3aS,4S,5R,7aS)-5-hydroxy-7a-methyl-1-oxo-octahydro-1H-inden-4-yl]-3-oxopropanoyl-CoA <=> H(+) + 3-[(3aS,4S,5R,7aS)-5-hydroxy-7a-methyl-1-oxo-octahydro-1H-indene-4-carboxylate + acetyl-CoA(4-)  (intracellular)

352. MNXR37180_i, EC 2.3.1.79
   CoA + 1-O-acetylmaltose <=> acetyl-CoA(4-) + beta-maltose  (intracellular)
   Genes: MetaCyc_GJ71_3277_MONOMER

353. MNXR61672_i, EC 3.2.1.1
   starch + H2O <=> glucose + beta-maltose  (intracellular)
   Genes: MetaCyc_GJ71_1240_MONOMER or MetaCyc_GJ71_4026_MONOMER

354. MNXR62565_i, EC 3.2.1.-
   starch + H2O <=> D-glucopyranose + linear maltodextrin + beta-maltose  (intracellular)
   Genes: MetaCyc_GJ71_1240_MONOMER or MetaCyc_GJ71_4026_MONOMER

355. 1,4-alpha-D-Glucan:orthophosphate alpha-D-glucosyltransferase, EC 2.4.1.1
   linear maltodextrin + phosphate <=> linear maltodextrin + alpha-D-glucose 1-phosphate(2-)  (intracellular)
   Genes: MetaCyc_GJ71_2543_MONOMER or MetaCyc_GJ71_4891_MONOMER

356. MNXR61690_i, EC 3.2.1.141
   alpha,alpha-trehalose + linear maltodextrin <=> a maltooligosyl-trehalose  (intracellular)
   Genes: MetaCyc_GJ71_1240_MONOMER or MetaCyc_GJ71_4026_MONOMER

357. MNXR61837_i, EC 5.4.99.15
   linear maltodextrin <=> a maltooligosyl-trehalose  (intracellular)

358. MNXR63227_i, EC 3.2.1.68
   H2O + glycogen <=> linear maltodextrin  (intracellular)

359. MNXR63885_i, EC 2.4.1.1
   phosphate + alpha-D-glucose <=> alpha-D-glucose 1-phosphate(2-) + alpha-D-glucose  (intracellular)
   Genes: MetaCyc_GJ71_2543_MONOMER or MetaCyc_GJ71_4891_MONOMER

360. MNXR61972_i, EC 2.4.1.21
   ADP + alpha-D-glucose <=> ADP-D-glucose + alpha-D-glucose  (intracellular)
   Genes: MetaCyc_GJ71_4892_MONOMER

361. MNXR61734_i, EC 3.2.1.1, 3.2.1.98
   H2O + alpha-D-glucose <=> alpha-maltohexaose + alpha-D-glucose  (intracellular)
   Genes: MetaCyc_GJ71_1240_MONOMER or MetaCyc_GJ71_4026_MONOMER

362. MNXR61869_i, EC 3.2.1.1
   H2O + alpha-D-glucose <=> alpha-maltopentaose + alpha-D-glucose  (intracellular)
   Genes: MetaCyc_GJ71_1240_MONOMER or MetaCyc_GJ71_4026_MONOMER

363. MNXR39720_i, EC 3.2.1.20
   H2O + alpha-maltotriose <=> beta-maltose + alpha-D-glucose  (intracellular)
   Genes: MetaCyc_GJ71_4026_MONOMER

364. MNXR39730_i, EC 2.4.1.25
   beta-D-glucose + alpha-maltotetraose <=> alpha-maltotriose + beta-maltose  (intracellular)

365. MNXR39737_i, EC 2.4.1.1
   alpha-maltotriose + alpha-D-glucose 1-phosphate(2-) <=> alpha-maltotetraose + phosphate  (intracellular)
   Genes: MetaCyc_GJ71_2543_MONOMER or MetaCyc_GJ71_4891_MONOMER

366. MNXR37145_i, EC 2.4.1.1
   alpha-maltotetraose + alpha-D-glucose 1-phosphate(2-) <=> glycogen + phosphate  (intracellular)
   Genes: MetaCyc_GJ71_2543_MONOMER or MetaCyc_GJ71_4891_MONOMER

367. MNXR61973_i, EC 2.4.1.1
   limit dextrin + alpha-D-glucose 1-phosphate(2-) <=> glycogen + phosphate  (intracellular)
   Genes: MetaCyc_GJ71_2543_MONOMER or MetaCyc_GJ71_4891_MONOMER

368. MNXR61970_i, EC 2.4.1.18
   alpha-D-glucose <=> glycogen  (intracellular)
   Genes: MetaCyc_GJ71_4895_MONOMER

369. MNXR22897_i, EC 2.4.1.18
   glycogen <=> a glucosylated glycogenin  (intracellular)

370. MNXR63367_i, EC 2.4.1.11
   a glucosylated glycogenin + UDP <=> a glucosylated glycogenin + UDP-D-glucose(2-)  (intracellular)
   Genes: MetaCyc_GJ71_4892_MONOMER

371. MNXR64194_i, EC 2.4.1.52
   a prenyl-P-P-GlcNAc-ManNAc-P-Gro-(P-Gro)m-(Glc)n + UDP <=> a prenyl-P-P-GlcNAc-ManNAc-P-Gro-(P-Gro)n + UDP-D-glucose(2-)  (intracellular)

372. MNXR24798_i, EC 2.7.8.12
   a prenyl-P-P-GlcNAc-ManNAc-P-Gro-(P-Gro)n + CDP-glycerol(2-) <=> a prenyl-P-P-GlcNAc-ManNAc-P-Gro-(P-Gro)n + CMP  (intracellular)

373. MNXR63884_i, EC 3.2.1.33
   H2O + limit dextrin <=> alpha-maltotetraose + a debranched limit dextrin  (intracellular)
   Genes: MetaCyc_GJ71_4720_MONOMER

374. MNXR37839_i, EC 2.4.1.1
   alpha-D-glucose 1-phosphate(2-) <=> a debranched limit dextrin + phosphate  (intracellular)
   Genes: MetaCyc_GJ71_2543_MONOMER or MetaCyc_GJ71_4891_MONOMER

375. MNXR19762_i, EC 3.2.1.33
   beta-D-glucose + a debranched limit dextrin <=> a limit dextrin with short branches + H2O  (intracellular)

376. MNXR63669_i, EC 2.4.1.25
   limit dextrin <=> a limit dextrin with short branches  (intracellular)

377. MNXR59098_i, EC 3.2.1.135, 3.2.1.41, 3.2.1.54
   H2O + pullulans <=> alpha-maltotriose  (intracellular)
   Genes: MetaCyc_GJ71_2702_MONOMER or MetaCyc_GJ71_4720_MONOMER

378. MNXR63373_i, EC 2.4.1.18
   alpha-D-glucose <=> starch  (intracellular)
   Genes: MetaCyc_GJ71_4895_MONOMER

379. MNXR22478_i, EC 3.2.1.1
   starch + H2O <=> a large-branched glucan  (intracellular)
   Genes: MetaCyc_GJ71_1240_MONOMER or MetaCyc_GJ71_4026_MONOMER

380. MNXR22479_i, EC 3.2.1.41
   a large-branched glucan + H2O <=> a long-linear glucan  (intracellular)
   Genes: MetaCyc_GJ71_2702_MONOMER or MetaCyc_GJ71_4720_MONOMER

381. MNXR37629_i, EC 2.4.1.1
   a long-linear glucan + phosphate <=> a long-linear glucan + alpha-D-glucose 1-phosphate(2-)  (intracellular)
   Genes: MetaCyc_GJ71_2543_MONOMER or MetaCyc_GJ71_4891_MONOMER

382. MNXR22480_i, EC 3.2.1.1
   H2O + a long-linear glucan <=> a short glucan  (intracellular)
   Genes: MetaCyc_GJ71_1240_MONOMER or MetaCyc_GJ71_4026_MONOMER

383. MNXR37560_i, EC 2.4.1.1
   a linear malto-oligosaccharide + phosphate <=> a linear malto-oligosaccharide + alpha-D-glucose 1-phosphate(2-)  (intracellular)
   Genes: MetaCyc_GJ71_2543_MONOMER or MetaCyc_GJ71_4891_MONOMER

384. MNXR37313_i
   beta-D-glucose 1-phosphate(2-) <=> alpha-D-glucose 1-phosphate(2-)  (intracellular)

385. D-Glucose-1-phosphate phosphohydrolase, EC 3.1.3.10
   H2O + alpha-D-glucose 1-phosphate(2-) <=> D-glucopyranose + phosphate  (intracellular)

386. MNXR1597_i, EC 2.3.1.57, 2.6.1.29
   H(+) + CoA + N(1)-acetylsperminium(3+) <=> acetyl-CoA(4-) + spermine(4+)  (intracellular)
   Genes: MetaCyc_GJ71_2057_MONOMER or MetaCyc_GJ71_2658_MONOMER or MetaCyc_GJ71_5130_MONOMER

387. MNXR20296_i, EC 2.3.1.57
   H(+) + CoA + Aliphatic-N-Acetyl-Diamines <=> an aliphatic α,ω-diamine + acetyl-CoA(4-)  (intracellular)
   Genes: MetaCyc_GJ71_2057_MONOMER or MetaCyc_GJ71_2658_MONOMER or MetaCyc_GJ71_5130_MONOMER

388. MNXR55229_i
   3 H(+) + acetyl-CoA(4-) + 3-hydroxyadipyl-CoA <=> CoA + 2-[(1R,6S)-1,6-dihydroxycyclohexa-2,4-dien-1-yl]acetyl-coA + 2 H2O  (intracellular)
   Genes: MetaCyc_GJ71_997_MONOMER or MetaCyc_GJ71_2385_MONOMER or MetaCyc_GJ71_2531_MONOMER or MetaCyc_GJ71_4536_MONOMER

389. MNXR4886_i, EC 2.3.1.57
   H(+) + CoA + N(1)-acetylspermidine <=> spermidine(3+) + acetyl-CoA(4-)  (intracellular)

390. acetyl-CoA:phosphinothricin N-acetyltransferase, EC 2.3.1.183
   H(+) + CoA + N-acetylphosphinatothricinate(2-) <=> acetyl-CoA(4-) + phosphinothricin(1-)  (intracellular)
   Genes: MetaCyc_GJ71_2774_MONOMER

391. MNXR61853_i, EC 2.3.1.169
   CoA + a [methyl-Co(III) corrinoid Fe-S protein] + carbon monoxide <=> acetyl-CoA(4-) + a [Co(I) corrinoid Fe-S protein]  (intracellular)
   Genes: MetaCyc_GJ71_4663_MONOMER or MetaCyc_GJ71_4681_MONOMER

392. 2-amino-4-ketopentanoate thiolase, EC 2.3.1.-
   CoA + 2-amino-4-oxopentanoic acid zwitterion <=> D-alanine zwitterion + acetyl-CoA(4-)  (intracellular)

393. MNXR63950_i, EC 2.3.1.16, 2.3.1.n11
   CoA + 3-oxo-5,6-dehydrosuberyl-CoA <=> acetyl-CoA(4-) + 2,3-dehydroadipyl-CoA  (intracellular)
   Genes: MetaCyc_GJ71_5038_MONOMER

394. MNXR63951_i, EC 4.2.1.17
   H2O + 2,3-dehydroadipyl-CoA <=> 3-hydroxyadipyl-CoA  (intracellular)
   Genes: MetaCyc_GJ71_997_MONOMER or MetaCyc_GJ71_2385_MONOMER or MetaCyc_GJ71_2531_MONOMER or MetaCyc_GJ71_4536_MONOMER or MetaCyc_GJ71_5039_MONOMER

395. MNXR20687_i
   acetoacetate + L-3-aminobutanoyl-CoA(3-) <=> acetyl-CoA(4-) + (5S)-5-amino-3-oxohexanoic acid zwitterion  (intracellular)

396. MNXR21182_i
   4 H2O + 2 a peptidoglycan dimer (mycobacteria) <=> H(+) + a peptidoglycan with D,D cross-links (mycobacteria) + 4 D-alanine zwitterion + ω, mono-trans,octa-cis-decaprenyl diphosphate  (intracellular)
   Genes: MetaCyc_GJ71_2374_MONOMER

397. MNXR21372_i, EC 2.4.1.-
   H(+) + ω, mono-trans,octa-cis-decaprenyl diphosphate + a peptidoglycan dimer (mycobacteria) <=> 2 N-acetylglucosamine--N-acetylmuramyl-(pentapeptide) pyrophosphoryl-decaprenol  (intracellular)
   Genes: MetaCyc_GJ71_2374_MONOMER

398. MNXR62270_i, EC 2.4.1.227
   H(+) + N-acetylglucosamine--N-acetylmuramyl-(pentapeptide) pyrophosphoryl-decaprenol + UDP <=> N-acetylmuramoyl-pentapeptide-diphospho-decaprenol + UDP-N-acetyl-alpha-D-glucosamine(2-)  (intracellular)
   Genes: MetaCyc_GJ71_3849_MONOMER

399. MNXR62269_i, EC 2.7.8.-
   UDP-N-acetylmuramoyl-L-alanyl-D-glutamyl-6-carboxy-L-lysyl-D-alanyl-D-alanine + trans,octacis-decaprenyl phosphate <=> N-acetylmuramoyl-pentapeptide-diphospho-decaprenol + UMP(2-)  (intracellular)
   Genes: MetaCyc_GJ71_3852_MONOMER

400. MNXR37391_i, EC 2.7.8.13
   ditrans,octacis-undecaprenyl phosphate + UDP-N-acetylmuramoyl-L-alanyl-γ-D-glutamyl-L-lysyl-D-alanine <=> N-acetylmuramoyl-L-alanyl-γ-D-glutamyl-L-lysyl- D-alanyl-diphosphoundecaprenol + UMP(2-)  (intracellular)
   Genes: MetaCyc_GJ71_3852_MONOMER

401. MNXR62354_i, EC 2.4.1.227
   H(+) + N-acetylmuramoyl-L-alanyl-D-glutamyl-L-lysyl-D-alanine-diphosphoundecaprenyl-N-acetylglucosamine + UDP <=> N-acetylmuramoyl-L-alanyl-γ-D-glutamyl-L-lysyl- D-alanyl-diphosphoundecaprenol + UDP-N-acetyl-alpha-D-glucosamine(2-)  (intracellular)

402. MNXR61538_i, EC 2.4.1.150
   H(+) + UDP + N-acetyl-β-D-glucosaminyl-1,6-β-D-galactosyl-1,4-N-acetyl-D-glucosaminyl-[glycoprotein] <=> UDP-N-acetyl-alpha-D-glucosamine(2-) + β-D-galactosyl-1,4-N-acetyl-β-D-glucosaminyl-[glycoprotein]  (intracellular)
   Genes: MetaCyc_GJ71_5295_MONOMER

403. MNXR61584_i, EC 2.4.1.56
   UDP + a N-acetyl-D-glucosaminyl-lipopolysaccharide <=> a lipopolysaccharide + UDP-N-acetyl-alpha-D-glucosamine(2-)  (intracellular)
   Genes: MetaCyc_GJ71_5512_MONOMER

404. MNXR21181_i
   4 H2O + 2 a peptidoglycan dimer (mycobacteria) <=> H(+) + a peptidoglycan with L,D cross-links (mycobacteria) + 4 D-alanine zwitterion + ω, mono-trans,octa-cis-decaprenyl diphosphate  (intracellular)

405. UDP-N-acetylmuramoyl-L-alanyl-D-glutamyl-6-carboxy-L-lysyl-D-alanyl-D-alanine carboxypeptidase, EC 3.4.17.8
   D-alanine zwitterion + UDP-N-acetylmuramoyl-L-alanyl-D-glutamyl-meso-2,6-diaminoheptanedioate-D-alanine(4-) <=> UDP-N-acetylmuramoyl-L-alanyl-D-glutamyl-6-carboxy-L-lysyl-D-alanyl-D-alanine + H2O  (intracellular)
   Genes: MetaCyc_GJ71_14_MONOMER or MetaCyc_GJ71_1359_MONOMER or MetaCyc_GJ71_1556_MONOMER or MetaCyc_GJ71_1975_MONOMER or MetaCyc_GJ71_2092_MONOMER or MetaCyc_GJ71_2538_MONOMER or MetaCyc_GJ71_4096_MONOMER or MetaCyc_GJ71_4526_MONOMER or MetaCyc_GJ71_4875_MONOMER or MetaCyc_GJ71_5042_MONOMER or MetaCyc_GJ71_5452_MONOMER

406. MNXR62278_i, EC 3.4.16.4
   H(+) + a peptidoglycan with D,D cross-link (S. aureus) + 4 D-alanine zwitterion + Undecaprenyl diphosphate <=> 2 a peptidoglycan dimer (S. aureus) + 3 H2O  (intracellular)
   Genes: MetaCyc_GJ71_14_MONOMER or MetaCyc_GJ71_1359_MONOMER or MetaCyc_GJ71_1556_MONOMER or MetaCyc_GJ71_1975_MONOMER or MetaCyc_GJ71_2092_MONOMER or MetaCyc_GJ71_2538_MONOMER or MetaCyc_GJ71_4096_MONOMER or MetaCyc_GJ71_4526_MONOMER or MetaCyc_GJ71_4875_MONOMER or MetaCyc_GJ71_5042_MONOMER or MetaCyc_GJ71_5452_MONOMER

407. MNXR62348_i, EC 3.4.16.4
   a peptidoglycan dimer (meso-diaminopimelate containing) + 2 H2O <=> a peptidoglycan with D,D cross-links (meso-diaminopimelate containing) + 2 D-alanine zwitterion + Undecaprenyl diphosphate  (intracellular)
   Genes: MetaCyc_GJ71_14_MONOMER or MetaCyc_GJ71_1359_MONOMER or MetaCyc_GJ71_1556_MONOMER or MetaCyc_GJ71_1975_MONOMER or MetaCyc_GJ71_2092_MONOMER or MetaCyc_GJ71_2538_MONOMER or MetaCyc_GJ71_4096_MONOMER or MetaCyc_GJ71_4526_MONOMER or MetaCyc_GJ71_4875_MONOMER or MetaCyc_GJ71_5042_MONOMER or MetaCyc_GJ71_5452_MONOMER

408. MNXR62358_i, EC 3.4.16.4
   H(+) + a peptidoglycan with D,D cross-link (E. faecium) + 4 D-alanine zwitterion + Undecaprenyl diphosphate <=> 2 a peptidoglycan dimer (E. faeciums) + 3 H2O  (intracellular)
   Genes: MetaCyc_GJ71_14_MONOMER or MetaCyc_GJ71_1359_MONOMER or MetaCyc_GJ71_1556_MONOMER or MetaCyc_GJ71_1975_MONOMER or MetaCyc_GJ71_2092_MONOMER or MetaCyc_GJ71_2538_MONOMER or MetaCyc_GJ71_4096_MONOMER or MetaCyc_GJ71_4526_MONOMER or MetaCyc_GJ71_4875_MONOMER or MetaCyc_GJ71_5042_MONOMER or MetaCyc_GJ71_5452_MONOMER

409. MNXR61525_i, EC 2.4.1.129
   undecaprenyldiphosphonato-N-acetyl-(N-acetylglucosaminyl)muramoyl-L-alanyl-gamma-D-glutamyl-L-lysyl-D-alanyl-D-alanine + peptidoglycan <=> peptidoglycan + Undecaprenyl diphosphate  (intracellular)
   Genes: MetaCyc_GJ71_2374_MONOMER

410. MNXR64195_i, EC 2.7.8.-
   a prenyl-P-P-GlcNAc-ManNAc-P-Gro-(P-Gro)m-(Glc)n + peptidoglycan <=> a peptidoglycan-P-GlcNAc-ManNAc-P-Gro-(P-Gro)m(Glc)n + ditrans,octacis-undecaprenyl phosphate  (intracellular)

411. MNXR61806_i, EC 3.4.24.32, 3.5.1.28
   H2O + peptidoglycan <=> N-acetylmuramate + a peptide  (intracellular)
   Genes: MetaCyc_GJ71_5826_MONOMER or MetaCyc_GJ71_976_MONOMER or MetaCyc_GJ71_1004_MONOMER or MetaCyc_GJ71_1580_MONOMER or MetaCyc_GJ71_1855_MONOMER or MetaCyc_GJ71_1856_MONOMER or MetaCyc_GJ71_2174_MONOMER or MetaCyc_GJ71_2789_MONOMER or MetaCyc_GJ71_3044_MONOMER or MetaCyc_GJ71_3205_MONOMER or MetaCyc_GJ71_3561_MONOMER or MetaCyc_GJ71_3606_MONOMER or MetaCyc_GJ71_4840_MONOMER or MetaCyc_GJ71_5292_MONOMER

412. MNXR61786_i, EC 3.4.21.89
   H2O + a peptide with a leader sequence <=> a leader sequence + a peptide  (intracellular)
   Genes: MetaCyc_GJ71_516_MONOMER or MetaCyc_GJ71_1220_MONOMER or MetaCyc_GJ71_1360_MONOMER or MetaCyc_GJ71_3022_MONOMER or MetaCyc_GJ71_3033_MONOMER or MetaCyc_GJ71_3775_MONOMER

413. MNXR61739_i, EC 3.4.11.1, 3.4.11.14, 3.4.11.16, 3.4.11.9, 3.4.16.5, 3.4.17.1, 3.4.17.18, 3.4.17.19
   H2O + a peptide <=> an L-amino acid + a peptide  (intracellular)
   Genes: MetaCyc_GJ71_392_MONOMER or MetaCyc_GJ71_3169_MONOMER or MetaCyc_GJ71_3170_MONOMER or MetaCyc_GJ71_4700_MONOMER or MetaCyc_GJ71_4953_MONOMER or MetaCyc_GJ71_5422_MONOMER or MetaCyc_GJ71_1928_MONOMER

414. MNXR61741_i, EC 3.4.11.-, 3.4.11.13, 3.4.11.22, 3.4.11.23
   H2O + protein polypeptide chain <=> an L-amino acid + a peptide  (intracellular)
   Genes: MetaCyc_GJ71_392_MONOMER or MetaCyc_GJ71_3169_MONOMER or MetaCyc_GJ71_3170_MONOMER or MetaCyc_GJ71_4700_MONOMER or MetaCyc_GJ71_5422_MONOMER

415. MNXR61746_i, EC 3.4.11.4
   H2O + tripeptide <=> an L-amino acid + dipeptide  (intracellular)
   Genes: MetaCyc_GJ71_3678_MONOMER or MetaCyc_GJ71_4166_MONOMER

416. MNXR36926_i, EC 3.4.13.9
   L-proline + an L-amino acid <=> a dipeptide with proline at carboxy terminal + H2O  (intracellular)
   Genes: MetaCyc_GJ71_3812_MONOMER or MetaCyc_GJ71_4219_MONOMER or MetaCyc_GJ71_4626_MONOMER